pyrimidine deoxyribonucleotides de novo biosynthesis I in Bacteroides fragilis YCH46
Subsystem of Generated by homology with MetaCyc database (JunGeng/Microbiota-D3), a genome-scale metabolic model of Bacteroides fragilis YCH46. It holds 6 reactions and 6 genes.

1. dUDP kinase, EC 2.7.4.6
   ATP + dUDP -> ADP + dUTP  (system)
   Genes: YP_101236.1

2. dUTP diphosphatase;dUTP pyrophosphohydrolase;deoxyuridine 5'-triphosphate nucleotidohydrolase;deoxyuridine triphosphatase, EC 3.6.1.23, 3.6.1.9
   dUTP + H2O -> dUMP + diphosphate + H+  (system)
   Genes: YP_097607.1

3. dTMP synthase;thymidylate synthase;5,10-methylenetetrahydrofolate:dUMP C-methyltransferase, EC 2.1.1.45
   dUMP + (-)CH2H4folate -> DIHYDROFOLATE-GLU-N + dTMP  (system)
   Genes: YP_101010.1

4. dTDP kinase, EC 2.7.4.6
   ATP + dTDP -> ADP + dTTP  (system)
   Genes: YP_098404.1 or YP_101236.1

5. CDP reductase, EC 1.17.4.1
   CDP + Red-Thioredoxin -> dCDP + Ox-Thioredoxin + H2O  (system)
   Genes: YP_099977.1 or YP_101103.1

6. dCDP kinase, EC 2.7.4.6
   ATP + dCDP -> ADP + dCTP  (system)
   Genes: YP_098404.1 or YP_101236.1